Metabolic pathways - Cronobacter dublinensis (part 2 of 9)
KEGG pathway cdm01100
Organism: Cronobacter dublinensis (Prokaryotes > Bacteria > Enterobacteria > Cronobacter)
Genes are placed on KEGG's reference pathway by orthology. The organism may not use every step.

## Pentose phosphate pathway (Pentose phosphate cycle) (module M00004, complete in this genome)
1) beta-D-Glucose 6-phosphate <=> D-Glucono-1,5-lactone 6-phosphate. beta-D-Glucose 6-phosphate + NADP+ <=> D-Glucono-1,5-lactone 6-phosphate + NADPH + H+ (R02736, EC 1.1.1.363, 1.1.1.49). Catalysed by glucose-6-phosphate 1-dehydrogenase: AFK67_12240. Alternatively: beta-D-Glucose 6-phosphate + NAD+ <=> D-Glucono-1,5-lactone 6-phosphate + NADH + H+ (R10907, EC 1.1.1.363). Catalysed by glucose-6-phosphate 1-dehydrogenase: AFK67_12240.
2) D-Glucono-1,5-lactone 6-phosphate <=> 6-Phospho-D-gluconate. D-Glucono-1,5-lactone 6-phosphate + H2O <=> 6-Phospho-D-gluconate (R02035, EC 3.1.1.31). Catalysed by 6-phosphogluconolactonase: AFK67_06510.
3) 6-Phospho-D-gluconate <=> D-Ribulose 5-phosphate. 6-Phospho-D-gluconate + NADP+ <=> D-Ribulose 5-phosphate + CO2 + NADPH + H+ (R01528, EC 1.1.1.44). Catalysed by 6-phosphogluconate dehydrogenase: AFK67_13125. Alternatively: 6-Phospho-D-gluconate + NAD+ <=> D-Ribulose 5-phosphate + CO2 + NADH + H+ (R10221, EC 1.1.1.343). Catalysed by 6-phosphogluconate dehydrogenase: AFK67_13125.
4) D-Ribulose 5-phosphate <=> D-Xylulose 5-phosphate (R01529, EC 5.1.3.1). Catalysed by ribulose-phosphate 3-epimerase: AFK67_19070.
5) From the product of step 3: D-Ribulose 5-phosphate <=> D-Ribose 5-phosphate. D-Ribose 5-phosphate <=> D-Ribulose 5-phosphate (R01056, EC 5.3.1.6). Catalysed by ribose 5-phosphate isomerase A: AFK67_16995.
6) D-Ribose 5-phosphate + D-Xylulose 5-phosphate <=> Sedoheptulose 7-phosphate + D-Glyceraldehyde 3-phosphate. Sedoheptulose 7-phosphate + D-Glyceraldehyde 3-phosphate <=> D-Ribose 5-phosphate + D-Xylulose 5-phosphate (R01641, EC 2.2.1.1). Catalysed by transketolase: AFK67_14930, AFK67_17040.
7) Sedoheptulose 7-phosphate + D-Glyceraldehyde 3-phosphate <=> D-Erythrose 4-phosphate + D-Fructose 6-phosphate (R08575, EC 2.2.1.2). Catalysed by transaldolase: AFK67_03290, AFK67_14925.
8) D-Erythrose 4-phosphate + D-Xylulose 5-phosphate <=> D-Fructose 6-phosphate + D-Glyceraldehyde 3-phosphate. D-Fructose 6-phosphate + D-Glyceraldehyde 3-phosphate <=> D-Erythrose 4-phosphate + D-Xylulose 5-phosphate (R01067, EC 2.2.1.1). Catalysed by transketolase: AFK67_14930, AFK67_17040.
9) D-Fructose 6-phosphate <=> alpha-D-Glucose 6-phosphate. alpha-D-Glucose 6-phosphate <=> D-Fructose 6-phosphate (R13199, EC 5.3.1.9). Catalysed by glucose-6-phosphate isomerase: pgi (AFK67_18550).
10) alpha-D-Glucose 6-phosphate <=> beta-D-Glucose 6-phosphate (R02739, EC 5.1.3.15, 5.3.1.9). Catalysed by glucose-6-phosphate 1-epimerase: AFK67_08350; glucose-6-phosphate isomerase: pgi.

## Valine/isoleucine biosynthesis, pyruvate => valine / 2-oxobutanoate => isoleucine (module M00019, complete in this genome)
1) Pyruvate <=> (S)-2-Acetolactate. (S)-2-Acetolactate + CO2 <=> 2 Pyruvate (R00226, EC 2.2.1.6). Catalysed by acetolactate synthase I/II/III large subunit: AFK67_01175, AFK67_03590, AFK67_14575; acetolactate synthase I/III small subunit: ilvH (AFK67_03595); acetolactate synthase II small subunit: ilvM (AFK67_01180).
2) (S)-2-Acetolactate <=> 3-Hydroxy-3-methyl-2-oxobutanoic acid (R05071, EC 1.1.1.86). Catalysed by ketol-acid reductoisomerase: AFK67_01205.
3) 3-Hydroxy-3-methyl-2-oxobutanoic acid => (R)-2,3-Dihydroxy-3-methylbutanoate. (R)-2,3-Dihydroxy-3-methylbutanoate + NADP+ <=> 3-Hydroxy-3-methyl-2-oxobutanoic acid + NADPH + H+ (R04440, EC 1.1.1.86). Catalysed by ketol-acid reductoisomerase: AFK67_01205.
Alternative to steps 2-3: (S)-2-Acetolactate => (R)-2,3-Dihydroxy-3-methylbutanoate. (R)-2,3-Dihydroxy-3-methylbutanoate + NADP+ <=> (S)-2-Acetolactate + NADPH + H+ (R04439, EC 1.1.1.86). Catalysed by ketol-acid reductoisomerase: AFK67_01205.
4) (R)-2,3-Dihydroxy-3-methylbutanoate <=> 3-Methyl-2-oxobutanoic acid. (R)-2,3-Dihydroxy-3-methylbutanoate <=> 3-Methyl-2-oxobutanoic acid + H2O (R04441, EC 4.2.1.9). Catalysed by dihydroxy-acid dehydratase: AFK67_01190.
5) 3-Methyl-2-oxobutanoic acid <=> L-Valine. L-Valine + 2-Oxoglutarate <=> 3-Methyl-2-oxobutanoic acid + L-Glutamate (R01214, EC 2.6.1.42). Catalysed by branched-chain amino acid aminotransferase: AFK67_01185.
6) New starting compound: 2-Oxobutanoate <=> (S)-2-Aceto-2-hydroxybutanoate. Pyruvate + 2-Oxobutanoate <=> (S)-2-Aceto-2-hydroxybutanoate + CO2 (R08648, EC 2.2.1.6). Catalysed by acetolactate synthase I/II/III large subunit: AFK67_01175, AFK67_03590, AFK67_14575; acetolactate synthase I/III small subunit: ilvH; acetolactate synthase II small subunit: ilvM.
7) (S)-2-Aceto-2-hydroxybutanoate <=> (R)-3-Hydroxy-3-methyl-2-oxopentanoate (R05069, EC 1.1.1.86). Catalysed by ketol-acid reductoisomerase: AFK67_01205.
8) (R)-3-Hydroxy-3-methyl-2-oxopentanoate => (R)-2,3-Dihydroxy-3-methylpentanoate. (R)-2,3-Dihydroxy-3-methylpentanoate + NADP+ <=> (R)-3-Hydroxy-3-methyl-2-oxopentanoate + NADPH + H+ (R05068, EC 1.1.1.86). Catalysed by ketol-acid reductoisomerase: AFK67_01205.
9) (R)-2,3-Dihydroxy-3-methylpentanoate <=> (S)-3-Methyl-2-oxopentanoic acid. (R)-2,3-Dihydroxy-3-methylpentanoate <=> (S)-3-Methyl-2-oxopentanoic acid + H2O (R05070, EC 4.2.1.9). Catalysed by dihydroxy-acid dehydratase: AFK67_01190.
10) (S)-3-Methyl-2-oxopentanoic acid <=> L-Isoleucine. L-Isoleucine + 2-Oxoglutarate <=> (S)-3-Methyl-2-oxopentanoic acid + L-Glutamate (R02199, EC 2.6.1.42). Catalysed by branched-chain amino acid aminotransferase: AFK67_01185.

## Methionine salvage pathway (module M00034, complete in this genome)
1) L-Methionine <=> S-Adenosyl-L-methionine. Orthophosphate + Diphosphate + S-Adenosyl-L-methionine <=> ATP + L-Methionine + H2O (R00177, EC 2.5.1.6). Catalysed by S-adenosylmethionine synthetase: AFK67_17060.
2) S-Adenosyl-L-methionine <=> S-Adenosylmethioninamine. S-Adenosyl-L-methionine + H+ <=> S-Adenosylmethioninamine + CO2 (R00178, EC 4.1.1.50). Catalysed by S-adenosylmethionine decarboxylase: AFK67_03800.
3) S-Adenosylmethioninamine <=> 5'-Methylthioadenosine. S-Adenosylmethioninamine + Putrescine <=> 5'-Methylthioadenosine + Spermidine (R01920, EC 2.5.1.16). Catalysed by spermidine synthase: AFK67_03805.
4) 5'-Methylthioadenosine <=> 5-Methylthio-D-ribose. 5'-Methylthioadenosine + H2O <=> Adenine + 5-Methylthio-D-ribose (R01401, EC 3.2.2.9). Catalysed by adenosylhomocysteine nucleosidase: AFK67_03960.
5) 5-Methylthio-D-ribose <=> S-Methyl-5-thio-D-ribose 1-phosphate. ATP + 5-Methylthio-D-ribose <=> ADP + S-Methyl-5-thio-D-ribose 1-phosphate (R04143, EC 2.7.1.100). Catalysed by 5-methylthioribose kinase: AFK67_14815.
Alternative to steps 4-5: 5'-Methylthioadenosine <=> S-Methyl-5-thio-D-ribose 1-phosphate. 5'-Methylthioadenosine + Orthophosphate <=> Adenine + S-Methyl-5-thio-D-ribose 1-phosphate (R01402, EC 2.4.2.28). Catalysed by purine-nucleoside/S-methyl-5'-thioadenosine phosphorylase / adenosine deaminase: AFK67_15510.
6) S-Methyl-5-thio-D-ribose 1-phosphate <=> S-Methyl-5-thio-D-ribulose 1-phosphate (R04420, EC 5.3.1.23). Catalysed by methylthioribose-1-phosphate isomerase: AFK67_14810.
7) S-Methyl-5-thio-D-ribulose 1-phosphate <=> 2,3-Diketo-5-methylthiopentyl-1-phosphate. S-Methyl-5-thio-D-ribulose 1-phosphate <=> 2,3-Diketo-5-methylthiopentyl-1-phosphate + H2O (R07392, EC 4.2.1.109). Catalysed by methylthioribulose-1-phosphate dehydratase: AFK67_05855.
8) 2,3-Diketo-5-methylthiopentyl-1-phosphate <=> 2-Hydroxy-3-keto-5-methylthiopentenyl-1-phosphate. Reaction R07393. No gene is listed for this step.
9) 2-Hydroxy-3-keto-5-methylthiopentenyl-1-phosphate <=> 1,2-Dihydroxy-5-(methylthio)pent-1-en-3-one. Reaction R07394. No gene is listed for this step.
Alternative to steps 8-9: 2,3-Diketo-5-methylthiopentyl-1-phosphate <=> 1,2-Dihydroxy-5-(methylthio)pent-1-en-3-one. 2,3-Diketo-5-methylthiopentyl-1-phosphate + H2O <=> 1,2-Dihydroxy-5-(methylthio)pent-1-en-3-one + Orthophosphate (R07395, EC 3.1.3.77). Catalysed by enolase-phosphatase E1: AFK67_05850.
10) 1,2-Dihydroxy-5-(methylthio)pent-1-en-3-one <=> 4-Methylthio-2-oxobutanoic acid. 1,2-Dihydroxy-5-(methylthio)pent-1-en-3-one + Oxygen <=> 4-Methylthio-2-oxobutanoic acid + Formate (R07364, EC 1.13.11.54). Catalysed by 1,2-dihydroxy-3-keto-5-methylthiopentene dioxygenase: AFK67_05845.
11) 4-Methylthio-2-oxobutanoic acid <=> L-Methionine. 4-Methylthio-2-oxobutanoic acid + L-Glutamate <=> L-Methionine + 2-Oxoglutarate (R07396, EC 2.6.1.57). Catalysed by aromatic-amino-acid transaminase: AFK67_18410.

## Heme biosynthesis, plants and bacteria, glutamate => heme (module M00121, complete in this genome)
1) L-Glutamate <=> L-Glutamyl-tRNA(Glu). tRNA(Glu) + L-Glutamate + ATP <=> L-Glutamyl-tRNA(Glu) + Diphosphate + AMP (R05578, EC 6.1.1.17). Catalysed by glutamyl-tRNA synthetase: gltX (AFK67_14675).
2) L-Glutamyl-tRNA(Glu) <=> (S)-4-Amino-5-oxopentanoate. L-Glutamyl-tRNA(Glu) + NADPH + H+ <=> (S)-4-Amino-5-oxopentanoate + tRNA(Glu) + NADP+ (R04109, EC 1.2.1.70). Catalysed by glutamyl-tRNA reductase: hemA (AFK67_11245).
3) (S)-4-Amino-5-oxopentanoate <=> 5-Aminolevulinate. 5-Aminolevulinate <=> (S)-4-Amino-5-oxopentanoate (R02272, EC 5.4.3.8). Catalysed by glutamate-1-semialdehyde 2,1-aminomutase: AFK67_03935.
4) 5-Aminolevulinate <=> Porphobilinogen. 2 5-Aminolevulinate <=> Porphobilinogen + 2 H2O (R00036, EC 4.2.1.24). Catalysed by porphobilinogen synthase: AFK67_04735.
5) Porphobilinogen <=> Hydroxymethylbilane. 4 Porphobilinogen + H2O <=> Hydroxymethylbilane + 4 Ammonia (R00084, EC 2.5.1.61). Catalysed by hydroxymethylbilane synthase: hemC (AFK67_01340).
6) Hydroxymethylbilane <=> Uroporphyrinogen III. Hydroxymethylbilane <=> Uroporphyrinogen III + H2O (R03165, EC 4.2.1.75). Catalysed by uroporphyrinogen-III synthase: hemD (AFK67_01335).
7) Uroporphyrinogen III <=> Coproporphyrinogen III. Uroporphyrinogen III <=> Coproporphyrinogen III + 4 CO2 (R03197, EC 4.1.1.37). Catalysed by uroporphyrinogen decarboxylase: hemE (AFK67_01720).
8) Coproporphyrinogen III <=> Protoporphyrinogen IX. Coproporphyrinogen III + Oxygen <=> Protoporphyrinogen IX + 2 CO2 + 2 H2O (R03220, EC 1.3.3.3). Catalysed by coproporphyrinogen III oxidase: AFK67_14805. Alternatively: Coproporphyrinogen III + 2 S-Adenosyl-L-methionine <=> Protoporphyrinogen IX + 2 CO2 + 2 L-Methionine + 2 5'-Deoxyadenosine (R06895, EC 1.3.98.3). Catalysed by oxygen-independent coproporphyrinogen III oxidase: AFK67_20420.
9) Protoporphyrinogen IX <=> Protoporphyrin. Protoporphyrinogen IX + 3 Quinone <=> Protoporphyrin + 3 Hydroquinone (R09489, EC 1.3.5.3). Catalysed by menaquinone-dependent protoporphyrinogen oxidase: hemG (AFK67_01555).
10) Protoporphyrin <=> Heme. Protoporphyrin + Fe2+ <=> Heme + 2 H+ (R00310, EC 4.98.1.1). Catalysed by protoporphyrin/coproporphyrin ferrochelatase: AFK67_05395.

## Histidine biosynthesis, PRPP => histidine (module M00026, complete in this genome)
1) 5-Phospho-alpha-D-ribose 1-diphosphate <=> 1-(5-Phospho-D-ribosyl)-ATP. 1-(5-Phospho-D-ribosyl)-ATP + Diphosphate <=> ATP + 5-Phospho-alpha-D-ribose 1-diphosphate (R01071, EC 2.4.2.17). Catalysed by ATP phosphoribosyltransferase: hisG (AFK67_13080).
2) 1-(5-Phospho-D-ribosyl)-ATP <=> Phosphoribosyl-AMP. 1-(5-Phospho-D-ribosyl)-ATP + H2O <=> Phosphoribosyl-AMP + Diphosphate (R04035, EC 3.6.1.31). Catalysed by phosphoribosyl-AMP cyclohydrolase / phosphoribosyl-ATP pyrophosphohydrolase: AFK67_13115.
3) Phosphoribosyl-AMP <=> 5-(5-Phospho-D-ribosylaminoformimino)-1-(5-phosphoribosyl)-imidazole-4-carboxamide. Phosphoribosyl-AMP + H2O <=> 5-(5-Phospho-D-ribosylaminoformimino)-1-(5-phosphoribosyl)-imidazole-4-carboxamide (R04037, EC 3.5.4.19). Catalysed by phosphoribosyl-AMP cyclohydrolase / phosphoribosyl-ATP pyrophosphohydrolase: AFK67_13115.
4) 5-(5-Phospho-D-ribosylaminoformimino)-1-(5-phosphoribosyl)-imidazole-4-carboxamide <=> N-(5'-Phospho-D-1'-ribulosylformimino)-5-amino-1-(5''-phospho-D-ribosyl)-4-imidazolecarboxamide (R04640, EC 5.3.1.16). Catalysed by phosphoribosylformimino-5-aminoimidazole carboxamide ribotide isomerase: AFK67_13105.
5) N-(5'-Phospho-D-1'-ribulosylformimino)-5-amino-1-(5''-phospho-D-ribosyl)-4-imidazolecarboxamide <=> D-erythro-1-(Imidazol-4-yl)glycerol 3-phosphate. N-(5'-Phospho-D-1'-ribulosylformimino)-5-amino-1-(5''-phospho-D-ribosyl)-4-imidazolecarboxamide + L-Glutamine <=> D-erythro-1-(Imidazol-4-yl)glycerol 3-phosphate + 1-(5'-Phosphoribosyl)-5-amino-4-imidazolecarboxamide + L-Glutamate (R04558, EC 4.3.2.10). Catalysed by imidazole glycerol-phosphate synthase subunit HisF: AFK67_13110; imidazole glycerol-phosphate synthase subunit HisH: hisH (AFK67_13100).
6) D-erythro-1-(Imidazol-4-yl)glycerol 3-phosphate <=> 3-(Imidazol-4-yl)-2-oxopropyl phosphate. D-erythro-1-(Imidazol-4-yl)glycerol 3-phosphate <=> 3-(Imidazol-4-yl)-2-oxopropyl phosphate + H2O (R03457, EC 4.2.1.19). Catalysed by imidazoleglycerol-phosphate dehydratase / histidinol-phosphatase: AFK67_13095.
7) 3-(Imidazol-4-yl)-2-oxopropyl phosphate <=> L-Histidinol phosphate. L-Histidinol phosphate + 2-Oxoglutarate <=> 3-(Imidazol-4-yl)-2-oxopropyl phosphate + L-Glutamate (R03243, EC 2.6.1.9). Catalysed by histidinol-phosphate aminotransferase: AFK67_13090.
8) L-Histidinol phosphate <=> L-Histidinol. L-Histidinol phosphate + H2O <=> L-Histidinol + Orthophosphate (R03013, EC 3.1.3.15). Catalysed by imidazoleglycerol-phosphate dehydratase / histidinol-phosphatase: AFK67_13095.
9) L-Histidinol <=> L-Histidinal. L-Histidinol + NAD+ <=> L-Histidinal + NADH + H+ (R03012, EC 1.1.1.23). Catalysed by histidinol dehydrogenase: hisD (AFK67_13085).
10) L-Histidinal <=> L-Histidine. L-Histidinal + H2O + NAD+ <=> L-Histidine + NADH + H+ (R01163, EC 1.1.1.23). Catalysed by histidinol dehydrogenase: hisD.

## KDO2-lipid A biosynthesis, Raetz pathway, LpxL-LpxM type (module M00060, complete in this genome)
1) UDP-N-acetyl-alpha-D-glucosamine <=> UDP-3-O-(3-hydroxytetradecanoyl)-N-acetylglucosamine. (3R)-3-Hydroxytetradecanoyl-[acyl-carrier protein] + UDP-N-acetyl-alpha-D-glucosamine <=> Acyl-carrier protein + UDP-3-O-(3-hydroxytetradecanoyl)-N-acetylglucosamine (R04567, EC 2.3.1.129). Catalysed by UDP-N-acetylglucosamine acyltransferase: AFK67_04055.
2) UDP-3-O-(3-hydroxytetradecanoyl)-N-acetylglucosamine <=> UDP-3-O-(3-hydroxytetradecanoyl)-D-glucosamine. UDP-3-O-(3-hydroxytetradecanoyl)-N-acetylglucosamine + H2O <=> UDP-3-O-(3-hydroxytetradecanoyl)-D-glucosamine + Acetate (R04587, EC 3.5.1.108). Catalysed by UDP-3-O-[3-hydroxymyristoyl] N-acetylglucosamine deacetylase: lpxC (AFK67_03680).
3) UDP-3-O-(3-hydroxytetradecanoyl)-D-glucosamine <=> UDP-2,3-bis(3-hydroxytetradecanoyl)glucosamine. UDP-3-O-(3-hydroxytetradecanoyl)-D-glucosamine + (3R)-3-Hydroxytetradecanoyl-[acyl-carrier protein] <=> UDP-2,3-bis(3-hydroxytetradecanoyl)glucosamine + Acyl-carrier protein (R04550, EC 2.3.1.191). Catalysed by UDP-3-O-[3-hydroxymyristoyl] glucosamine N-acyltransferase: lpxD (AFK67_04045).
4) UDP-2,3-bis(3-hydroxytetradecanoyl)glucosamine <=> Lipid X. UDP-2,3-bis(3-hydroxytetradecanoyl)glucosamine + H2O <=> UMP + Lipid X (R04549, EC 3.6.1.54). Catalysed by UDP-2,3-diacylglucosamine hydrolase: AFK67_05520.
5) UDP-2,3-bis(3-hydroxytetradecanoyl)glucosamine + Lipid X <=> Lipid A disaccharide. UDP-2,3-bis(3-hydroxytetradecanoyl)glucosamine + Lipid X <=> UDP + Lipid A disaccharide (R04606, EC 2.4.1.182). Catalysed by lipid-A-disaccharide synthase: lpxB (AFK67_04060).
6) Lipid A disaccharide <=> 2,3,2'3'-Tetrakis(3-hydroxytetradecanoyl)-D-glucosaminyl-1,6-beta-D-glucosamine 1,4'-bisphosphate. ATP + Lipid A disaccharide <=> ADP + 2,3,2'3'-Tetrakis(3-hydroxytetradecanoyl)-D-glucosaminyl-1,6-beta-D-glucosamine 1,4'-bisphosphate (R04657, EC 2.7.1.130). Catalysed by tetraacyldisaccharide 4'-kinase: lpxK (AFK67_07245).
7) 2,3,2'3'-Tetrakis(3-hydroxytetradecanoyl)-D-glucosaminyl-1,6-beta-D-glucosamine 1,4'-bisphosphate <=> 3-Deoxy-D-manno-octulosonyl-lipid IV(A). 2,3,2'3'-Tetrakis(3-hydroxytetradecanoyl)-D-glucosaminyl-1,6-beta-D-glucosamine 1,4'-bisphosphate + CMP-3-deoxy-D-manno-octulosonate <=> 3-Deoxy-D-manno-octulosonyl-lipid IV(A) + CMP (R04658, EC 2.4.99.12). Catalysed by 3-deoxy-D-manno-octulosonic-acid transferase: AFK67_20225.
8) 3-Deoxy-D-manno-octulosonyl-lipid IV(A) <=> KDO2-lipid IVA. 3-Deoxy-D-manno-octulosonyl-lipid IV(A) + CMP-3-deoxy-D-manno-octulosonate <=> KDO2-lipid IVA + CMP (R05074, EC 2.4.99.13). Catalysed by 3-deoxy-D-manno-octulosonic-acid transferase: AFK67_20225.
9) KDO2-lipid IVA <=> Lauroyl-KDO2-lipid IV(A). Dodecanoyl-[acyl-carrier protein] + KDO2-lipid IVA <=> Lauroyl-KDO2-lipid IV(A) + Acyl-carrier protein (R05146, EC 2.3.1.241). Catalysed by Kdo2-lipid IVA lauroyltransferase/acyltransferase: AFK67_07765.
10) Lauroyl-KDO2-lipid IV(A) <=> KDO2-lipid A. Tetradecanoyl-[acp] + Lauroyl-KDO2-lipid IV(A) <=> KDO2-lipid A + Acyl-carrier protein (R05075, EC 2.3.1.243). Catalysed by lauroyl-Kdo2-lipid IVA myristoyltransferase: AFK67_12255.

## Glycolysis (Embden-Meyerhof pathway), glucose => pyruvate (module M00001, complete in this genome)
1) alpha-D-Glucose <=> alpha-D-Glucose 6-phosphate. ATP + alpha-D-Glucose <=> ADP + alpha-D-Glucose 6-phosphate (R01786, EC 2.7.1.2). Catalysed by glucokinase: glk (AFK67_14620).
2) alpha-D-Glucose 6-phosphate <=> D-Fructose 6-phosphate. Reaction R13199 (pgi), as in step 9 of module M00004.
3) D-Fructose 6-phosphate <=> D-Fructose 1,6-bisphosphate. ATP + D-Fructose 6-phosphate <=> ADP + D-Fructose 1,6-bisphosphate (R00756, EC 2.7.1.11). Catalysed by 6-phosphofructokinase 1: AFK67_20090; 6-phosphofructokinase 2: AFK67_08525.
4) D-Fructose 1,6-bisphosphate <=> Glycerone phosphate + D-Glyceraldehyde 3-phosphate (R01068, EC 4.1.2.13). Catalysed by fructose-bisphosphate aldolase, class II: AFK67_17020; fructose-bisphosphate aldolase, class I: AFK67_13380.
5) Glycerone phosphate <=> D-Glyceraldehyde 3-phosphate. D-Glyceraldehyde 3-phosphate <=> Glycerone phosphate (R01015, EC 5.3.1.1). Catalysed by triosephosphate isomerase (TIM): AFK67_00740.
6) D-Glyceraldehyde 3-phosphate <=> 3-Phospho-D-glyceroyl phosphate. D-Glyceraldehyde 3-phosphate + Orthophosphate + NAD+ <=> 3-Phospho-D-glyceroyl phosphate + NADH + H+ (R01061, EC 1.2.1.12). Catalysed by glyceraldehyde 3-phosphate dehydrogenase (phosphorylating): AFK67_04435, AFK67_08355.
7) 3-Phospho-D-glyceroyl phosphate <=> 3-Phospho-D-glycerate. ATP + 3-Phospho-D-glycerate <=> ADP + 3-Phospho-D-glyceroyl phosphate (R01512, EC 2.7.2.3). Catalysed by phosphoglycerate kinase: AFK67_17025.
8) 3-Phospho-D-glycerate <=> 2-Phospho-D-glycerate. 2-Phospho-D-glycerate <=> 3-Phospho-D-glycerate (R01518, EC 5.4.2.11, 5.4.2.12). Catalysed by 2,3-bisphosphoglycerate-dependent phosphoglycerate mutase: gpmA (AFK67_06455); 2,3-bisphosphoglycerate-independent phosphoglycerate mutase: AFK67_20145; 2,3-bisphosphoglycerate-dependent phosphoglycerate mutase: AFK67_03225.
9) 2-Phospho-D-glycerate <=> Phosphoenolpyruvate. 2-Phospho-D-glycerate <=> Phosphoenolpyruvate + H2O (R00658, EC 4.2.1.11). Catalysed by enolase 1/2/3: eno (AFK67_16510).
10) Phosphoenolpyruvate <=> Pyruvate. ATP + Pyruvate <=> ADP + Phosphoenolpyruvate (R00200, EC 2.7.1.40). Catalysed by pyruvate kinase: AFK67_08730, AFK67_12250.

## Lysine biosynthesis, succinyl-DAP pathway, aspartate => lysine (module M00016, complete in this genome)
1) L-Aspartate <=> 4-Phospho-L-aspartate. ATP + L-Aspartate <=> ADP + 4-Phospho-L-aspartate (R00480, EC 2.7.2.4). Catalysed by aspartate kinase: AFK67_18560; bifunctional aspartokinase / homoserine dehydrogenase 1: thrA (AFK67_03265); bifunctional aspartokinase / homoserine dehydrogenase 2: metL (AFK67_01025).
2) 4-Phospho-L-aspartate <=> L-Aspartate 4-semialdehyde. L-Aspartate 4-semialdehyde + Orthophosphate + NADP+ <=> 4-Phospho-L-aspartate + NADPH + H+ (R02291, EC 1.2.1.11). Catalysed by aspartate-semialdehyde dehydrogenase: AFK67_19290.
3) L-Aspartate 4-semialdehyde <=> (2S,4S)-4-Hydroxy-2,3,4,5-tetrahydrodipicolinate. L-Aspartate 4-semialdehyde + Pyruvate <=> (2S,4S)-4-Hydroxy-2,3,4,5-tetrahydrodipicolinate + H2O (R10147, EC 4.3.3.7). Catalysed by 4-hydroxy-tetrahydrodipicolinate synthase: AFK67_15005, AFK67_20660.
4) (2S,4S)-4-Hydroxy-2,3,4,5-tetrahydrodipicolinate <=> 2,3,4,5-Tetrahydrodipicolinate. 2,3,4,5-Tetrahydrodipicolinate + NAD+ + H2O <=> (2S,4S)-4-Hydroxy-2,3,4,5-tetrahydrodipicolinate + NADH + H+ (R04198, EC 1.17.1.8). Catalysed by 4-hydroxy-tetrahydrodipicolinate reductase: AFK67_03405. Alternatively: 2,3,4,5-Tetrahydrodipicolinate + NADP+ + H2O <=> (2S,4S)-4-Hydroxy-2,3,4,5-tetrahydrodipicolinate + NADPH + H+ (R04199, EC 1.17.1.8). Catalysed by 4-hydroxy-tetrahydrodipicolinate reductase: AFK67_03405.
5) 2,3,4,5-Tetrahydrodipicolinate <=> N-Succinyl-2-L-amino-6-oxoheptanedioate. Succinyl-CoA + 2,3,4,5-Tetrahydrodipicolinate + H2O <=> CoA + N-Succinyl-2-L-amino-6-oxoheptanedioate (R04365, EC 2.3.1.117). Catalysed by 2,3,4,5-tetrahydropyridine-2,6-dicarboxylate N-succinyltransferase: dapD (AFK67_03980).
6) N-Succinyl-2-L-amino-6-oxoheptanedioate <=> N-Succinyl-LL-2,6-diaminoheptanedioate. N-Succinyl-LL-2,6-diaminoheptanedioate + 2-Oxoglutarate <=> N-Succinyl-2-L-amino-6-oxoheptanedioate + L-Glutamate (R04475, EC 2.6.1.17). Catalysed by acetylornithine/N-succinyldiaminopimelate aminotransferase: argD (AFK67_18990).
7) N-Succinyl-LL-2,6-diaminoheptanedioate <=> LL-2,6-Diaminoheptanedioate. N-Succinyl-LL-2,6-diaminoheptanedioate + H2O <=> Succinate + LL-2,6-Diaminoheptanedioate (R02734, EC 3.5.1.18). Catalysed by succinyl-diaminopimelate desuccinylase: AFK67_14970.
8) LL-2,6-Diaminoheptanedioate <=> meso-2,6-Diaminoheptanedioate (R02735, EC 5.1.1.7). Catalysed by diaminopimelate epimerase: dapF (AFK67_01360).
9) meso-2,6-Diaminoheptanedioate <=> L-Lysine. meso-2,6-Diaminoheptanedioate <=> L-Lysine + CO2 (R00451, EC 4.1.1.20). Catalysed by diaminopimelate decarboxylase: AFK67_16775.

## Methionine biosynthesis, aspartate => homoserine => methionine (module M00017, complete in this genome)
1) L-Aspartate <=> 4-Phospho-L-aspartate. Reaction R00480 (AFK67_18560, thrA, metL), as in step 1 of module M00016.
2) 4-Phospho-L-aspartate <=> L-Aspartate 4-semialdehyde. Reaction R02291 (AFK67_19290), as in step 2 of module M00016.
3) L-Aspartate 4-semialdehyde <=> L-Homoserine. L-Homoserine + NAD+ <=> L-Aspartate 4-semialdehyde + NADH + H+ (R01773, EC 1.1.1.3). Catalysed by bifunctional aspartokinase / homoserine dehydrogenase 1: thrA; bifunctional aspartokinase / homoserine dehydrogenase 2: metL. Alternatively: L-Homoserine + NADP+ <=> L-Aspartate 4-semialdehyde + NADPH + H+ (R01775, EC 1.1.1.3). Catalysed by bifunctional aspartokinase / homoserine dehydrogenase 1: thrA; bifunctional aspartokinase / homoserine dehydrogenase 2: metL.
4) L-Homoserine <=> O-Succinyl-L-homoserine. Succinyl-CoA + L-Homoserine <=> CoA + O-Succinyl-L-homoserine (R01777, EC 2.3.1.46). Catalysed by homoserine O-succinyltransferase/O-acetyltransferase: AFK67_18620.
5) O-Succinyl-L-homoserine <=> L-Cystathionine. O-Succinyl-L-homoserine + L-Cysteine <=> L-Cystathionine + Succinate (R03260, EC 2.5.1.48). Catalysed by cystathionine gamma-synthase: AFK67_01020.
6) From the product of step 3: L-Homoserine <=> O-Phospho-L-homoserine. ATP + L-Homoserine <=> ADP + O-Phospho-L-homoserine (R01771, EC 2.7.1.39). Catalysed by homoserine kinase: AFK67_03270.
7) O-Phospho-L-homoserine <=> L-Cystathionine. Reaction R13363. No gene is listed for this step.
8) L-Cystathionine <=> L-Homocysteine. L-Cystathionine + H2O <=> L-Homocysteine + Ammonia + Pyruvate (R01286, EC 4.4.1.13). Catalysed by cysteine-S-conjugate beta-lyase: AFK67_17625; cysteine-S-conjugate beta-lyase: AFK67_09290, AFK67_12355.
9) L-Homocysteine <=> L-Methionine. 5-Methyltetrahydrofolate + L-Homocysteine <=> Tetrahydrofolate + L-Methionine (R00946, EC 2.1.1.13). Catalysed by 5-methyltetrahydrofolate--homocysteine methyltransferase: metH (AFK67_18595). Alternatively: 5-Methyltetrahydropteroyltri-L-glutamate + L-Homocysteine <=> Tetrahydropteroyltri-L-glutamate + L-Methionine (R04405, EC 2.1.1.14). Catalysed by 5-methyltetrahydropteroyltriglutamate--homocysteine methyltransferase: AFK67_01450.

## Pimeloyl-ACP biosynthesis, BioC-BioH pathway, malonyl-ACP => pimeloyl-ACP (module M00572, complete in this genome)
1) Malonyl-[acyl-carrier protein] <=> Malonyl-[acp] methyl ester. S-Adenosyl-L-methionine + Malonyl-[acyl-carrier protein] <=> S-Adenosyl-L-homocysteine + Malonyl-[acp] methyl ester (R09543, EC 2.1.1.197). Catalysed by malonyl-CoA O-methyltransferase: AFK67_06545.
2) Malonyl-[acp] methyl ester <=> 3-Ketoglutaryl-[acp] methyl ester. Malonyl-[acp] methyl ester + Malonyl-[acyl-carrier protein] <=> 3-Ketoglutaryl-[acp] methyl ester + CO2 + Acyl-carrier protein (R10115, EC 2.3.1.179, 2.3.1.41). Catalysed by 3-oxoacyl-[acyl-carrier-protein] synthase I: AFK67_14395, AFK67_19585; 3-oxoacyl-[acyl-carrier-protein] synthase II: AFK67_07975, AFK67_19600.
3) 3-Ketoglutaryl-[acp] methyl ester <=> 3-Hydroxyglutaryl-[acp] methyl ester. 3-Ketoglutaryl-[acp] methyl ester + NADPH + H+ <=> 3-Hydroxyglutaryl-[acp] methyl ester + NADP+ (R10116, EC 1.1.1.100). Catalysed by 3-oxoacyl-[acyl-carrier protein] reductase: fabG.
4) 3-Hydroxyglutaryl-[acp] methyl ester <=> Enoylglutaryl-[acp] methyl ester. 3-Hydroxyglutaryl-[acp] methyl ester <=> Enoylglutaryl-[acp] methyl ester + H2O (R10117, EC 4.2.1.59). Catalysed by 3-hydroxyacyl-[acyl-carrier-protein] dehydratase: AFK67_04050.
5) Enoylglutaryl-[acp] methyl ester <=> Glutaryl-[acp] methyl ester. Enoylglutaryl-[acp] methyl ester + NADPH + H+ <=> Glutaryl-[acp] methyl ester + NADP+ (R10118, EC 1.3.1.10). Catalysed by enoyl-[acyl-carrier protein] reductase I: AFK67_10785.
6) Glutaryl-[acp] methyl ester <=> 3-Ketopimeloyl-[acp] methyl ester. Glutaryl-[acp] methyl ester + Malonyl-[acyl-carrier protein] <=> 3-Ketopimeloyl-[acp] methyl ester + CO2 + Acyl-carrier protein (R10119, EC 2.3.1.179, 2.3.1.41). Catalysed by 3-oxoacyl-[acyl-carrier-protein] synthase I: AFK67_14395, AFK67_19585; 3-oxoacyl-[acyl-carrier-protein] synthase II: AFK67_07975, AFK67_19600.
7) 3-Ketopimeloyl-[acp] methyl ester <=> 3-Hydroxypimeloyl-[acp] methyl ester. 3-Ketopimeloyl-[acp] methyl ester + NADPH + H+ <=> 3-Hydroxypimeloyl-[acp] methyl ester + NADP+ (R10120, EC 1.1.1.100). Catalysed by 3-oxoacyl-[acyl-carrier protein] reductase: fabG.
8) 3-Hydroxypimeloyl-[acp] methyl ester <=> Enoylpimeloyl-[acp] methyl ester. 3-Hydroxypimeloyl-[acp] methyl ester <=> Enoylpimeloyl-[acp] methyl ester + H2O (R10121, EC 4.2.1.59). Catalysed by 3-hydroxyacyl-[acyl-carrier-protein] dehydratase: AFK67_04050.
9) Enoylpimeloyl-[acp] methyl ester <=> Pimeloyl-[acyl-carrier protein] methyl ester. Enoylpimeloyl-[acp] methyl ester + NADPH + H+ <=> Pimeloyl-[acyl-carrier protein] methyl ester + NADP+ (R10122, EC 1.3.1.10). Catalysed by enoyl-[acyl-carrier protein] reductase I: AFK67_10785.
10) Pimeloyl-[acyl-carrier protein] methyl ester <=> Pimeloyl-[acyl-carrier protein]. Pimeloyl-[acyl-carrier protein] methyl ester + H2O <=> Pimeloyl-[acyl-carrier protein] + Methanol (R09725, EC 3.1.1.85). Catalysed by pimeloyl-[acyl-carrier protein] methyl ester esterase: AFK67_19200.

## Riboflavin biosynthesis, plants and bacteria, GTP => riboflavin/FMN/FAD (module M00125, complete in this genome)
1) GTP <=> 2,5-Diamino-6-(5-phospho-D-ribosylamino)pyrimidin-4(3H)-one. GTP + 4 H2O <=> Formate + 2,5-Diamino-6-(5-phospho-D-ribosylamino)pyrimidin-4(3H)-one + 2 Orthophosphate (R00425, EC 3.5.4.25). Catalysed by GTP cyclohydrolase II: ribA (AFK67_10865).
2) 2,5-Diamino-6-(5-phospho-D-ribosylamino)pyrimidin-4(3H)-one <=> 5-Amino-6-(5'-phosphoribosylamino)uracil. 2,5-Diamino-6-(5-phospho-D-ribosylamino)pyrimidin-4(3H)-one + H2O <=> 5-Amino-6-(5'-phosphoribosylamino)uracil + Ammonia (R03459, EC 3.5.4.26). Catalysed by diaminohydroxyphosphoribosylaminopyrimidine deaminase / 5-amino-6-(5-phosphoribosylamino)uracil reductase: ribD (AFK67_04955).
3) 5-Amino-6-(5'-phosphoribosylamino)uracil <=> 5-Amino-6-(5'-phospho-D-ribitylamino)uracil. 5-Amino-6-(5'-phospho-D-ribitylamino)uracil + NADP+ <=> 5-Amino-6-(5'-phosphoribosylamino)uracil + NADPH + H+ (R03458, EC 1.1.1.193). Catalysed by diaminohydroxyphosphoribosylaminopyrimidine deaminase / 5-amino-6-(5-phosphoribosylamino)uracil reductase: ribD.
4) 5-Amino-6-(5'-phospho-D-ribitylamino)uracil <=> 5-Amino-6-(1-D-ribitylamino)uracil. 5-Amino-6-(5'-phospho-D-ribitylamino)uracil + H2O <=> 5-Amino-6-(1-D-ribitylamino)uracil + Orthophosphate (R07280, EC 3.1.3.104). Catalysed by FMN hydrolase / 5-amino-6-(5-phospho-D-ribitylamino)uracil phosphatase: AFK67_06890; FMN hydrolase / 5-amino-6-(5-phospho-D-ribitylamino)uracil phosphatase: AFK67_01375.
5) New starting compound: D-Ribulose 5-phosphate <=> L-3,4-Dihydroxybutan-2-one 4-phosphate. D-Ribulose 5-phosphate <=> L-3,4-Dihydroxybutan-2-one 4-phosphate + Formate (R07281, EC 4.1.99.12). Catalysed by 3,4-dihydroxy 2-butanone 4-phosphate synthase: ribB (AFK67_17275).
6) 5-Amino-6-(1-D-ribitylamino)uracil + L-3,4-Dihydroxybutan-2-one 4-phosphate <=> 6,7-Dimethyl-8-(D-ribityl)lumazine. 5-Amino-6-(1-D-ribitylamino)uracil + L-3,4-Dihydroxybutan-2-one 4-phosphate <=> 6,7-Dimethyl-8-(D-ribityl)lumazine + 2 H2O + Orthophosphate (R04457, EC 2.5.1.78). Catalysed by 6,7-dimethyl-8-ribityllumazine synthase: ribH (AFK67_04960).
7) 6,7-Dimethyl-8-(D-ribityl)lumazine <=> Riboflavin. 2 6,7-Dimethyl-8-(D-ribityl)lumazine <=> Riboflavin + 5-Amino-6-(1-D-ribitylamino)uracil (R00066, EC 2.5.1.9). Catalysed by riboflavin synthase: AFK67_09075.
